Aspergillus_flavus_NRRL_21882_GCA_002443195.2-O--171.26115694713243 (zoey-rw/soil_microbe_GEMs): Tryptophan metabolism
Organism: Aspergillus flavus
3 reactions and 1 gene.
The model file names no subsystems; reactions are grouped by the subsystem or pathway that their identifiers have in BiGG, VMH, KEGG or MetaCyc, so a group may be only a fragment of its pathway.

1. 3-Hydroxy-L-kynurenine:2-oxoglutarate aminotransferase (2.6.1.7)
   2-oxoglutarate + 3-hydroxy-L-kynurenine ⇌ 4-(2-amino-3-hydroxyphenyl)-2,4-dioxobutanoate + L-glutamate  (cytosol)
   Genes: RAQ42402.1
   KEGG R04171

2. L-Kynurenine:2-oxoglutarate aminotransferase (2.6.1.7)
   L-kynurenine + 2-oxoglutarate → 4-(2-aminophenyl)-2,4-dioxobutanoate + L-glutamate  (cytosol)
   Genes: RAQ42402.1
   KEGG R01956

3. 3-(indol-3-yl)pyruvate carboxy-lyase [(2-indol-3-yl)acetaldehyde-forming] (4.1.1.43|4.1.1.74)
   H+ + 3-(indol-3-yl)pyruvate → CO2 + indol-3-ylacetaldehyde  (cytosol)
   KEGG R01974